Blautia hydrogenotrophica DSM 10507 (cgj-tang/MAMBO_MCMC_run): Valine, leucine, and isoleucine metabolism
Organism: Blautia hydrogenotrophica DSM 10507
25 reactions and 19 genes.
The model file names no subsystems; reactions are grouped by the subsystem or pathway that their identifiers have in BiGG, VMH, KEGG or MetaCyc, so a group may be only a fragment of its pathway.

- (R)-2,3-Dihydroxy-3-methylbutanoate → 3-methyl-2-oxobutanoate + H2O in the cytosol. dihydroxy-acid dehydratase (2,3-dihydroxy-3-methylbutanoate) (EC 4.2.1.9), encoded by (476272.5.peg.2100 [g213] and 476272.5.peg.2101 [g214]) or 476272.5.peg.498 [g215].
- 3-Carboxy-3-hydroxy-4-methylpentanoate + CoA + H+ ⇌ 3-methyl-2-oxobutanoate + Acetyl-CoA + H2O in the cytosol. 3-methyl-2-oxobutanoate synthase (EC 2.3.3.13, 4.1.3.12), encoded by 476272.5.peg.1484 [g5].
- H2O + NAD+ + L-valine ⇌ 3-methyl-2-oxobutanoate + H+ + NADH + Ammonium in the cytosol. Valine dehydrogenase (NAD+) (EC 1.4.1.23), encoded by 0000000.0.peg.1339 [g491].
- 2-Oxoglutarate + L-valine ⇌ 3-methyl-2-oxobutanoate + L-glutamate(1-) in the cytosol. valine transaminase (EC 2.6.1.42), encoded by 476272.5.peg.1087 [g446] or 476272.5.peg.307 [g447].
- 2-Oxoglutarate + L-isoleucine ⇌ 3-methyl-2-oxopentanoate + L-glutamate(1-) in the cytosol. isoleucine transaminase (EC 2.6.1.42), encoded by 476272.5.peg.1087 [g446] or 476272.5.peg.307 [g447].
- H2O + L-isoleucine + NAD+ ⇌ 3-methyl-2-oxopentanoate + H+ + NADH + Ammonium in the cytosol. ile-L[c]:nad[c]+ oxidoreductase(deaminating) (EC 1.4.1.9), encoded by 476272.5.peg.1339 [g489].
- 2-Oxoglutarate + L-leucine ⇌ 4-methyl-2-oxopentanoate + L-glutamate(1-) in the cytosol. leucine transaminase (EC 2.6.1.6), encoded by 476272.5.peg.1087 [g446] or 476272.5.peg.307 [g447].
- H2O + L-leucine + NAD+ ⇌ 4-methyl-2-oxopentanoate + H+ + NADH + Ammonium in the cytosol. L-leucine:NAD+ oxidoreductase(deaminating) (EC 1.4.1.9), encoded by 476272.5.peg.1339 [g489].
- 3-Carboxy-2-hydroxy-4-methylpentanoate + NAD+ ⇌ 3-Carboxy-4-methyl-2-oxopentanoate + H+ + NADH in the cytosol. 3-isopropylmalate dehydrogenase (EC 1.1.1.85), encoded by 476272.5.peg.499 [g472].
- 3-Carboxy-4-methyl-2-oxopentanoate + H+ → 4-methyl-2-oxopentanoate + CO2 in the cytosol. 2-Oxo-4-methyl-3-carboxypentanoate decarboxylation (EC 1.1.1.85), no gene assigned.
- 3-Carboxy-2-hydroxy-4-methylpentanoate ⇌ 2-Isopropylmaleate + H2O in the cytosol. 3-isopropylmalate dehydratase (EC 4.2.1.33), encoded by 476272.5.peg.1468 [g473] and 476272.5.peg.1469 [g474].
- 2-Isopropylmaleate + H2O ⇌ 3-Carboxy-3-hydroxy-4-methylpentanoate in the cytosol. 2-isopropylmalate hydratase (EC 4.2.1.33), encoded by 0000000.0.peg.1468 [g475] and 0000000.0.peg.1469 [g476].
- (R)-2,3-Dihydroxy-3-methylbutanoate + NADP+ ⇌ (S)-2-Acetolactate + H+ + NADPH in the cytosol. ketol-acid reductoisomerase (2,3-dihydroxy-3-methylbutanoate) (EC 1.1.1.86), encoded by 476272.5.peg.1465 [g477].
- (S)-2-Acetolactate ⇌ 2-Oxo-3-hydroxyisovalerate in the cytosol. (S)-2-Acetolactate isomerase (EC 5.4.99.3, 1.1.1.86), encoded by 0000000.0.peg.1465 [g1].
- (R)-2,3-Dihydroxy-3-methylbutanoate + NADP+ ⇌ 2-Oxo-3-hydroxyisovalerate + H+ + NADPH in the cytosol. ketol-acid reductoisomerase (2,3-dihydroxy-3-methylbutanoate) (EC 1.1.1.86), encoded by 476272.5.peg.1465 [g477].
- 2 H2O + 3 L-leucine → CO2 + 2 Isocaproate + Isovalerate, 3-Methylbutanoate + 3 Ammonium in the cytosol. Leucine oxidation by gut bacteria, no gene assigned.
- acetoacetate + Succinyl-CoA ⇌ Acetoacetyl-CoA + Succinate in the cytosol. 3-oxoacid CoA-transferase (Succinyl-CoA: acetoacetate) (EC 2.8.3.5), encoded by 0000000.0.peg.2675 [g143].
- L-threonine → 2-Oxobutanoate + Ammonium in the cytosol. L-threonine deaminase (EC 4.3.1.19), encoded by 476272.5.peg.790 [g709].
- 2-Oxobutanoate + Hydroxy ethyl Thiamin diphosphate ⇌ (S)-2-Aceto-2-hydroxybutanoate + Thiamine diphosphate in the cytosol. (S)-2-Aceto-2-hydroxybutanoate pyruvate-lyase (carboxylating) (EC 2.2.1.6), encoded by 476272.5.peg.1464 [g32] and 476272.5.peg.497 [g33].
- (S)-2-Aceto-2-hydroxybutanoate ⇌ (R)-3-Hydroxy-3-methyl-2-oxopentanoate in the cytosol. (S)-2-Aceto-2-hydroxybutanoate isomerase (EC 1.1.1.86, 5.4.99.3), encoded by 0000000.0.peg.1465 [g1].
- (R)-2,3-Dihydroxy-3-methylpentanoate + NADP+ ⇌ (R)-3-Hydroxy-3-methyl-2-oxopentanoate + H+ + NADPH in the cytosol. (R)-2,3-Dihydroxy-3-methylpentanoate:NADP+ oxidoreductase (EC 1.1.1.86), encoded by 0000000.0.peg.1465 [g1].
- (S)-2-Aceto-2-hydroxybutanoate + H+ + NADPH ⇌ (R)-2,3-Dihydroxy-3-methylpentanoate + NADP+ in the cytosol. ketol-acid reductoisomerase (2-Acetolactate) (EC 1.1.1.86), encoded by 476272.5.peg.1465 [g477].
- (R)-2,3-Dihydroxy-3-methylpentanoate → 3-methyl-2-oxopentanoate + H2O in the cytosol. Dihydroxy-acid dehydratase (2,3-dihydroxy-3-methylpentanoate) (EC 4.2.1.9), encoded by (476272.5.peg.2100 [g213] and 476272.5.peg.2101 [g214]) or 476272.5.peg.498 [g215].
- S-Acetyldihydrolipoamide + Thiamine diphosphate → Hydroxy ethyl Thiamin diphosphate + lipoamide in the cytosol. Lipoamide synthase (EC 1.2.4.1), no gene assigned.
- 4 H2O + 5 L-valine → CO2 + H+ + 6 Isobutyrate, 2-Methylpropanoate + 5 Ammonium in the cytosol. Valine oxidation by gut bacteria, no gene assigned.

Genes: 0000000.0.peg.1465, 476272.5.peg.1484, 476272.5.peg.1464, 476272.5.peg.497, 476272.5.peg.2100, 476272.5.peg.2101, 476272.5.peg.498, 476272.5.peg.1087, 476272.5.peg.307, 476272.5.peg.499, 476272.5.peg.1468, 476272.5.peg.1469, 0000000.0.peg.1468, 0000000.0.peg.1469, 476272.5.peg.1465, 476272.5.peg.1339, 0000000.0.peg.1339, 0000000.0.peg.2675, 476272.5.peg.790